Nitrogen metabolism in Bifidobacteriaceae bacterium VN002
Subsystem of 2026097.4 (emmamglass/bacterialvaginosis_interactions), a genome-scale metabolic model of Bifidobacteriaceae bacterium VN002. It holds 3 reactions and 5 genes.
The model file names no subsystems; reactions are grouped by the subsystem or pathway that their identifiers have in BiGG, VMH, KEGG or MetaCyc, so a group may be only a fragment of its pathway.
Identifiers like cyp:PCC8801_1785 are KEGG genes, often of other species, which seem to stand in for this genome's matching genes.

1. reduced ferredoxin:dinitrogen oxidoreductase (ATP-hydrolysing), EC 1.18.6.1
   N2 + 8 Reducedferredoxin + 16 H2O + 16 ATP ⇌ 8 Oxidizedferredoxin + H2 + 16 ADP + 16 Phosphate + 2 NH3 + 6 H+  (cytosol)
   Genes: cyp:PCC8801_1785

2. ATP:carbamate phosphotransferase, EC 2.7.2.2
   Carbamate + ATP ⇌ ADP + Carbamoylphosphate  (cytosol)
   Genes: gvg:HMPREF0421_20758 or haxi:HAALTHF_04080n or gvg:HMPREF0421_20757

3. ammonium-hydroxide:NADP+ oxidoreductase, EC 1.7.1.4
   Nitrite + 3 NADH + 4 H+ → NH4OH + H2O + 3 NAD  (cytosol)
   Genes: mah:MEALZ_2286

Genes: cyp:PCC8801_1785, gvg:HMPREF0421_20758, haxi:HAALTHF_04080n, gvg:HMPREF0421_20757, mah:MEALZ_2286